PmegMOA_fromBsubt (HSalasPedr/TFM_HugoSalas): Citric Acid Cycle
Organism: Bacillus subtilis subsp. subtilis str. 168
7 reactions and 12 genes.
The model file names no subsystems; reactions are grouped by the subsystem or pathway that their identifiers have in BiGG, VMH, KEGG or MetaCyc, so a group may be only a fragment of its pathway.

1. Malate dehydrogenase, EC 1.1.1.299, 1.1.1.37
   L-Malate + Nicotinamide adenine dinucleotide <=> H+ + Nicotinamide adenine dinucleotide - reduced + Oxaloacetate  (cytosol)
   Genes: mdh [BSU_29120]

2. Citrate synthase, EC 2.3.3.1, 2.3.3.16, 2.3.3.3
   Acetyl-CoA + H2O + Oxaloacetate => Citrate + Coenzyme A + H+  (cytosol)
   Genes: citZ [BSU_29140]

3. Aconitate hydratase, EC 4.2.1.3
   Citrate <=> Isocitrate  (cytosol)
   Genes: citB [BSU_18000]

4. Isocitrate dehydrogenase (NADP), EC 1.1.1.42
   Isocitrate + Nicotinamide adenine dinucleotide phosphate <=> 2-Oxoglutarate + CO2 + Nicotinamide adenine dinucleotide phosphate - reduced  (cytosol)
   Genes: icd [BSU_29130]

5. 2-Oxogluterate dehydrogenase, EC 1.2.1.52, 1.2.4.2, 1.8.1.4
   2-Oxoglutarate + Coenzyme A + Nicotinamide adenine dinucleotide => CO2 + Nicotinamide adenine dinucleotide - reduced + Succinyl-CoA  (cytosol)
   Genes: odhA [BSU_19370] and odhB [BSU_19360] and pdhD [BSU_14610]

6. Succinyl-CoA synthetase (ADP-forming), EC 6.2.1.5
   ATP + Coenzyme A + Succinate <=> ADP + Phosphate + Succinyl-CoA  (cytosol)
   Genes: sucC [BSU_16090] and sucD [BSU_16100]

7. Succinate dehydrogenase, EC 1.3.5.1
   Flavin adenine dinucleotide oxidized + Succinate <=> Flavin adenine dinucleotide reduced + Fumarate  (cytosol)
   Genes: sdhC [BSU_28450] and sdhA [BSU_28440] and sdhB [BSU_28430]